dTMP de novo biosynthesis (mitochondrial) in Stanieria cyanosphaera
Subsystem of Stanieria-Cyanosphaera (paromita98/RECONSTRUCTION-OF-GENOME-SCALE-METABOLIC-MODEL), a genome-scale metabolic model of Stanieria cyanosphaera. It holds 8 reactions and 1 gene.

1. 5,6,7,8-Tetrahydrofolate:NAD+ oxidoreductase, EC 1.5.1.3, 1.5.1.4
   NAD + Tetrahydrofolate <-> H+ + NADH + Dihydrofolate  (cytosol)
   KEGG R00936; MetaNetX MNXR97402

2. 5,6,7,8-Tetrahydrofolate:NADP+ oxidoreductase, EC 1.5.1.3, 1.5.1.4
   NADP + Tetrahydrofolate <-> H+ + NADPH + Dihydrofolate  (cytosol)
   KEGG R00939; MetaNetX MNXR97401

3. Dihydrofolate:NAD+ oxidoreductase, EC 1.5.1.3, 1.5.1.4
   NAD + Dihydrofolate <-> H+ + NADH + Folate  (cytosol)
   KEGG R02235; MetaNetX MNXR97399

4. Dihydrofolate:NADP+ oxidoreductase, EC 1.5.1.3, 1.5.1.4
   H+ + NADPH + Folate -> NADP + Dihydrofolate  (cytosol)
   KEGG R02236; MetaNetX MNXR97400

5. 5,6,7,8-tetrahydrofolate:NADP+ oxidoreductase, EC 1.5.1.3, 1.5.1.4
   2 H+ + 2 NADPH + Folate -> 2 NADP + Tetrahydrofolate  (cytosol)
   KEGG R00940; MetaNetX MNXR104810

6. 5,10-Methylenetetrahydrofolate:glycine hydroxymethyltransferase, EC 2.1.2.1
   H2O + Glycine + 5-10-Methylenetetrahydrofolate <-> L-Serine + Tetrahydrofolate  (cytosol)
   Genes: NC_019748_1_4062012_4060738
   KEGG R00945; MetaNetX MNXR100142

7. 5,10-methylenetetrahydromethanopterin:glycine hydroxymethyltransferase, EC 2.1.2.1
   L-Serine + H4MPT -> H2O + Glycine + 5,10-Methylenetetrahydromethanopterin  (cytosol)
   Genes: NC_019748_1_4062012_4060738

8. 5,6,7,8-Tetrahydrofolate:NAD+ oxidoreductase, EC 1.5.1.3, 1.5.1.4
   2 H+ + 2 NADH + Folate -> 2 NAD + Tetrahydrofolate  (cytosol)
   KEGG R00937; MetaNetX MNXR104809